scoGEM: L-phenylalanine degradation I (aerobic)
Organism: Streptomyces coelicolor A3(2)
1 reaction and 1 gene.
The model file names no subsystems; reactions are grouped by the subsystem or pathway that their identifiers have in BiGG, VMH, KEGG or MetaCyc, so a group may be only a fragment of its pathway.

1. pterin-4-alpha-carbinolamine dehydratase;pterin-4alpha-carbinolamine dehydratase (P4CADH), EC 4.2.1.96
   4alpha-hydroxy-tetrahydrobiopterin -> BIOPTERIN + H2O  (cytoplasm)
   Genes: SCO6540